NP_bin_55_pep (JianfengLiu1/Biohydrogen_GEMs_iMeta): Glycine, serine and threonine metabolism
Organism: an organism or community that the file does not name
3 reactions and 5 genes.
The model file names no subsystems; reactions are grouped by the subsystem or pathway that their identifiers have in BiGG, VMH, KEGG or MetaCyc, so a group may be only a fragment of its pathway.

1. Glycine-cleavage complex (GCCa), EC 1.4.4.2
   Glycine + H+ + Lipoylprotein S2X -> S Aminomethyldihydrolipoylprotein CH6NS2X + CO2  (cytosol)
   Genes: NP_bin_55_GM000492 or NP_bin_55_GM001041
   KEGG R03425; MetaNetX MNXR100067

2. 2-Oxobutanoate dehydrogenase, cytosolic (OBDHc)
   2-Oxobutanoate + CoA + NAD+ -> CO2 + NADH + Propanoyl-CoA  (cytosol)
   Genes: NP_bin_55_GM000507 and NP_bin_55_GM000508
   Rhea 33223, 33224; MetaNetX MNXR102133

3. Serine racemase (SERR), EC 5.1.1.10, 5.1.1.18
   L-Serine <-> D-Serine  (cytosol)
   Genes: NP_bin_55_GM001090
   Rhea 10980, 10981; KEGG R00589; MetaNetX MNXR104348